Microbial metabolism in diverse environments - Streptomyces cinereoruber (part 1 of 2)
KEGG pathway scin01120
Organism: Streptomyces cinereoruber (Prokaryotes > Bacteria > Actinomycetota > Streptomyces)
The steps and any description are KEGG's general ones. This genome's genes are matched to them by orthology.
Class: Pathway map

Pentose phosphate pathway (Pentose phosphate cycle) (module M00004, complete in this genome):
(1) beta-D-Glucose 6-phosphate <=> D-Glucono-1,5-lactone 6-phosphate. beta-D-Glucose 6-phosphate + NADP+ <=> D-Glucono-1,5-lactone 6-phosphate + NADPH + H+ (R02736, EC 1.1.1.363, 1.1.1.49). Catalysed by glucose-6-phosphate 1-dehydrogenase: zwf (CP977_02525), CP977_08625. Alternatively: beta-D-Glucose 6-phosphate + NAD+ <=> D-Glucono-1,5-lactone 6-phosphate + NADH + H+ (R10907, EC 1.1.1.363). Catalysed by glucose-6-phosphate 1-dehydrogenase: zwf, CP977_08625.
(2) D-Glucono-1,5-lactone 6-phosphate <=> 6-Phospho-D-gluconate. D-Glucono-1,5-lactone 6-phosphate + H2O <=> 6-Phospho-D-gluconate (R02035, EC 3.1.1.31). Catalysed by 6-phosphogluconolactonase: pgl (CP977_08635).
(3) 6-Phospho-D-gluconate <=> D-Ribulose 5-phosphate. 6-Phospho-D-gluconate + NADP+ <=> D-Ribulose 5-phosphate + CO2 + NADPH + H+ (R01528, EC 1.1.1.44). Catalysed by 6-phosphogluconate dehydrogenase: gnd (CP977_17515). Alternatively: 6-Phospho-D-gluconate + NAD+ <=> D-Ribulose 5-phosphate + CO2 + NADH + H+ (R10221, EC 1.1.1.343). Catalysed by 6-phosphogluconate dehydrogenase: gnd.
(4) D-Ribulose 5-phosphate <=> D-Xylulose 5-phosphate (R01529, EC 5.1.3.1). Catalysed by ribulose-phosphate 3-epimerase: rpe (CP977_06305).
(5) From the product of step 3: D-Ribulose 5-phosphate <=> D-Ribose 5-phosphate. D-Ribose 5-phosphate <=> D-Ribulose 5-phosphate (R01056, EC 5.3.1.6). Catalysed by ribose 5-phosphate isomerase B: CP977_11760.
(6) D-Ribose 5-phosphate + D-Xylulose 5-phosphate <=> Sedoheptulose 7-phosphate + D-Glyceraldehyde 3-phosphate. Sedoheptulose 7-phosphate + D-Glyceraldehyde 3-phosphate <=> D-Ribose 5-phosphate + D-Xylulose 5-phosphate (R01641, EC 2.2.1.1). Catalysed by transketolase: CP977_08615.
(7) Sedoheptulose 7-phosphate + D-Glyceraldehyde 3-phosphate <=> D-Erythrose 4-phosphate + D-Fructose 6-phosphate (R08575, EC 2.2.1.2). Catalysed by transaldolase: tal (CP977_08620).
(8) D-Erythrose 4-phosphate + D-Xylulose 5-phosphate <=> D-Fructose 6-phosphate + D-Glyceraldehyde 3-phosphate. D-Fructose 6-phosphate + D-Glyceraldehyde 3-phosphate <=> D-Erythrose 4-phosphate + D-Xylulose 5-phosphate (R01067, EC 2.2.1.1). Catalysed by transketolase: CP977_08615.
(9) D-Fructose 6-phosphate <=> alpha-D-Glucose 6-phosphate. alpha-D-Glucose 6-phosphate <=> D-Fructose 6-phosphate (R13199, EC 5.3.1.9). Catalysed by glucose-6-phosphate isomerase: CP977_08650.
(10) alpha-D-Glucose 6-phosphate <=> beta-D-Glucose 6-phosphate (R02739, EC 5.3.1.9). Catalysed by glucose-6-phosphate isomerase: CP977_08650.

Ectoine biosynthesis, aspartate => ectoine (module M00033, complete in this genome):
(1) L-Aspartate <=> 4-Phospho-L-aspartate. ATP + L-Aspartate <=> ADP + 4-Phospho-L-aspartate (R00480, EC 2.7.2.4). Catalysed by aspartate kinase: CP977_16305.
(2) 4-Phospho-L-aspartate <=> L-Aspartate 4-semialdehyde. L-Aspartate 4-semialdehyde + Orthophosphate + NADP+ <=> 4-Phospho-L-aspartate + NADPH + H+ (R02291, EC 1.2.1.11). Catalysed by aspartate-semialdehyde dehydrogenase: CP977_11840.
(3) L-Aspartate 4-semialdehyde <=> L-2,4-Diaminobutanoate. L-Glutamate + L-Aspartate 4-semialdehyde <=> 2-Oxoglutarate + L-2,4-Diaminobutanoate (R06977, EC 2.6.1.76). Catalysed by diaminobutyrate-2-oxoglutarate transaminase: ectB (CP977_02875), CP977_12275, CP977_25745.
(4) L-2,4-Diaminobutanoate <=> N(gamma)-Acetyldiaminobutyrate. L-2,4-Diaminobutanoate + Acetyl-CoA <=> N(gamma)-Acetyldiaminobutyrate + CoA (R06978, EC 2.3.1.178). Catalysed by L-2,4-diaminobutyric acid acetyltransferase: ectA (CP977_02870).
(5) N(gamma)-Acetyldiaminobutyrate <=> Ectoine. N(gamma)-Acetyldiaminobutyrate <=> H2O + Ectoine (R06979, EC 4.2.1.108). Catalysed by L-ectoine synthase: CP977_02880.

Assimilatory sulfate reduction, sulfate => H2S (module M00176, complete in this genome):
(1) Sulfate <=> Adenylyl sulfate. ATP + Sulfate <=> Diphosphate + Adenylyl sulfate (R00529, EC 2.7.7.4). Catalysed by sulfate adenylyltransferase subunit 1: CP977_26955; sulfate adenylyltransferase subunit 2: cysD (CP977_26960).
(2) Adenylyl sulfate <=> 3'-Phosphoadenylyl sulfate. ATP + Adenylyl sulfate <=> ADP + 3'-Phosphoadenylyl sulfate (R00509, EC 2.7.1.25). Catalysed by adenylylsulfate kinase: cysC (CP977_26965).
(3) 3'-Phosphoadenylyl sulfate <=> Sulfite. Thioredoxin + 3'-Phosphoadenylyl sulfate <=> Thioredoxin disulfide + Sulfite + Adenosine 3',5'-bisphosphate (R02021, EC 1.8.4.8). Catalysed by phosphoadenosine phosphosulfate reductase: CP977_26970.
(4) Sulfite <=> Hydrogen sulfide. Hydrogen sulfide + 3 NADP+ + 3 H2O <=> Sulfite + 3 NADPH + 3 H+ (R00858, EC 1.8.1.2). Catalysed by sulfite reductase (NADPH) flavoprotein alpha-component: CP977_03810. Alternatively: Hydrogen sulfide + 6 Oxidized ferredoxin + 3 H2O <=> Sulfite + 6 Reduced ferredoxin + 6 H+ (R00859, EC 1.8.7.1). Catalysed by sulfite reductase (ferredoxin): CP977_26980.

Phosphate acetyltransferase-acetate kinase pathway, acetyl-CoA => acetate (module M00579, complete in this genome):
(1) Acetyl-CoA <=> Acetyl phosphate. Acetyl-CoA + Orthophosphate <=> CoA + Acetyl phosphate (R00230, EC 2.3.1.8). Catalysed by phosphate acetyltransferase: CP977_23925.
(2) Acetyl phosphate <=> Acetate. ATP + Acetate <=> ADP + Acetyl phosphate (R00315, EC 2.7.2.1). Catalysed by acetate kinase: CP977_04405.

CAM (Crassulacean acid metabolism), dark (module M00168, complete in this genome):
(1) Phosphoenolpyruvate + CO2 <=> Oxaloacetate. Orthophosphate + Oxaloacetate <=> H2O + Phosphoenolpyruvate + CO2 (R00345, EC 4.1.1.31). Catalysed by phosphoenolpyruvate carboxylase: CP977_14070.
(2) Oxaloacetate <=> (S)-Malate. (S)-Malate + NAD+ <=> Oxaloacetate + NADH + H+ (R00342, EC 1.1.1.37). Catalysed by malate dehydrogenase: CP977_21165.

Reductive citrate cycle (Arnon-Buchanan cycle) (module M00173, partly present):
(1) Acetyl-CoA <=> Pyruvate. 2 Reduced ferredoxin + Acetyl-CoA + CO2 + 2 H+ <=> 2 Oxidized ferredoxin + Pyruvate + CoA (R01196, EC 1.2.7.11). Catalysed by 2-oxoglutarate/2-oxoacid ferredoxin oxidoreductase subunit alpha: CP977_20340; 2-oxoglutarate/2-oxoacid ferredoxin oxidoreductase subunit beta: CP977_20335.
(2) Pyruvate <=> Phosphoenolpyruvate. ATP + Pyruvate + Orthophosphate <=> AMP + Phosphoenolpyruvate + Diphosphate (R00206, EC 2.7.9.1). Catalysed by pyruvate, orthophosphate dikinase: CP977_11215.
(3) Phosphoenolpyruvate <=> Oxaloacetate. Reaction R00345 (CP977_14070), as in step 1 of module M00168.
(4) Oxaloacetate <=> (S)-Malate. Reaction R00342 (CP977_21165), as in step 2 of module M00168.
(5) (S)-Malate <=> Fumarate. (S)-Malate <=> Fumarate + H2O (R01082, EC 4.2.1.2). Catalysed by fumarate hydratase, class I: CP977_22220; fumarate hydratase, class II: CP977_22180.
(6) Fumarate <=> Succinate. Quinone + Succinate <=> Hydroquinone + Fumarate (R02164, EC 1.3.5.1). Catalysed by succinate dehydrogenase flavoprotein subunit: CP977_21325, CP977_30595; succinate dehydrogenase iron-sulfur subunit: CP977_21320, CP977_30600; succinate dehydrogenase cytochrome b subunit: sdhC (CP977_21335), CP977_30590; succinate dehydrogenase membrane anchor subunit: CP977_21330.
(7) Succinate <=> Succinyl-CoA. ATP + Succinate + CoA <=> ADP + Orthophosphate + Succinyl-CoA (R00405, EC 6.2.1.5). Catalysed by succinyl-CoA synthetase alpha subunit: sucD (CP977_21115); succinyl-CoA synthetase beta subunit: CP977_21110.
(8) Succinyl-CoA <=> 2-Oxoglutarate. 2 Reduced ferredoxin + Succinyl-CoA + CO2 + 2 H+ <=> 2 Oxidized ferredoxin + 2-Oxoglutarate + CoA (R01197, EC 1.2.7.11, 1.2.7.3). Catalysed by 2-oxoglutarate/2-oxoacid ferredoxin oxidoreductase subunit alpha: CP977_20340; 2-oxoglutarate/2-oxoacid ferredoxin oxidoreductase subunit beta: CP977_20335.
(9) 2-Oxoglutarate <=> Isocitrate. Isocitrate + NADP+ <=> 2-Oxoglutarate + CO2 + NADPH + H+ (R00267, EC 1.1.1.42). Catalysed by isocitrate dehydrogenase: CP977_03725.
(10) Isocitrate <=> cis-Aconitate. Isocitrate <=> cis-Aconitate + H2O (R01900, EC 4.2.1.3). Catalysed by aconitate hydratase: acnA (CP977_26495).
(11) cis-Aconitate <=> Citrate. Citrate <=> cis-Aconitate + H2O (R01325, EC 4.2.1.3). Catalysed by aconitate hydratase: acnA.
(12) Citrate <=> (3S)-Citryl-CoA. Reaction R01322. No gene is listed for this step.
(13) (3S)-Citryl-CoA <=> Oxaloacetate + Acetyl-CoA. Reaction R00354. No gene is listed for this step.

Reductive pentose phosphate cycle (Calvin cycle) (module M00165, partly present):
(1) CO2 + D-Ribulose 1,5-bisphosphate <=> 3-Phospho-D-glycerate. Reaction R00024. No gene is listed for this step.
(2) 3-Phospho-D-glycerate <=> 3-Phospho-D-glyceroyl phosphate. ATP + 3-Phospho-D-glycerate <=> ADP + 3-Phospho-D-glyceroyl phosphate (R01512, EC 2.7.2.3). Catalysed by phosphoglycerate kinase: pgk (CP977_08670).
(3) 3-Phospho-D-glyceroyl phosphate <=> D-Glyceraldehyde 3-phosphate. D-Glyceraldehyde 3-phosphate + Orthophosphate + NAD+ <=> 3-Phospho-D-glyceroyl phosphate + NADH + H+ (R01061, EC 1.2.1.12). Catalysed by glyceraldehyde 3-phosphate dehydrogenase (phosphorylating): CP977_03755, gap (CP977_08675), gap (CP977_32640).
(4) D-Glyceraldehyde 3-phosphate <=> Glycerone phosphate (R01015, EC 5.3.1.1). Catalysed by triosephosphate isomerase (TIM): CP977_08665.
(5) D-Glyceraldehyde 3-phosphate + Glycerone phosphate <=> D-Fructose 1,6-bisphosphate. D-Fructose 1,6-bisphosphate <=> Glycerone phosphate + D-Glyceraldehyde 3-phosphate (R01068, EC 4.1.2.13). Catalysed by fructose-bisphosphate aldolase, class II: CP977_16480, CP977_32605.
(6) D-Fructose 1,6-bisphosphate <=> D-Fructose 6-phosphate. D-Fructose 1,6-bisphosphate + H2O <=> D-Fructose 6-phosphate + Orthophosphate (R00762, EC 3.1.3.11). Catalysed by fructose-1,6-bisphosphatase II: glpX (CP977_22235).
(7) D-Fructose 6-phosphate + D-Glyceraldehyde 3-phosphate <=> D-Erythrose 4-phosphate + D-Xylulose 5-phosphate. Reaction R01067 (CP977_08615), as in step 8 of module M00004.
(8) D-Erythrose 4-phosphate + Glycerone phosphate <=> Sedoheptulose 1,7-bisphosphate. Sedoheptulose 1,7-bisphosphate <=> Glycerone phosphate + D-Erythrose 4-phosphate (R01829, EC 4.1.2.13). Catalysed by fructose-bisphosphate aldolase, class II: CP977_16480, CP977_32605.
(9) From the product of step 7: D-Erythrose 4-phosphate + D-Fructose 6-phosphate <=> Sedoheptulose 7-phosphate + D-Glyceraldehyde 3-phosphate. Reaction R08575 (tal), as in step 7 of module M00004.
(10) From the product of step 8: Sedoheptulose 1,7-bisphosphate <=> Sedoheptulose 7-phosphate. Reaction R01845. No gene is listed for this step.
(11) Sedoheptulose 7-phosphate + D-Glyceraldehyde 3-phosphate <=> D-Ribose 5-phosphate + D-Xylulose 5-phosphate. Reaction R01641 (CP977_08615), as in step 6 of module M00004.
(12) D-Ribose 5-phosphate <=> D-Ribulose 5-phosphate. Reaction R01056 (CP977_11760), as in step 5 of module M00004.
(13) From the product of step 11: D-Xylulose 5-phosphate <=> D-Ribulose 5-phosphate. Reaction R01529 (rpe), as in step 4 of module M00004.
(14) D-Ribulose 5-phosphate <=> D-Ribulose 1,5-bisphosphate. Reaction R01523. No gene is listed for this step.

Lysine degradation, bacteria, L-lysine => glutarate => succinate/acetyl-CoA (module M00957, partly present):
(1) L-Lysine <=> 5-Aminopentanamide. L-Lysine + Oxygen <=> 5-Aminopentanamide + CO2 + H2O (R00449, EC 1.13.12.2). Catalysed by lysine 2-monooxygenase: CP977_06250.
(2) 5-Aminopentanamide <=> 5-Aminopentanoate. 5-Aminopentanamide + H2O <=> 5-Aminopentanoate + Ammonia (R02273, EC 3.5.1.30). Catalysed by 5-aminopentanamidase: CP977_06255.
(3) 5-Aminopentanoate <=> 5-Oxopentanoate. 5-Aminopentanoate + 2-Oxoglutarate <=> 5-Oxopentanoate + L-Glutamate (R02274, EC 2.6.1.48). Catalysed by 4-aminobutyrate aminotransferase / (S)-3-amino-2-methylpropionate transaminase / 5-aminovalerate transaminase: CP977_14595, gabT (CP977_25160).
(4) 5-Oxopentanoate <=> Glutarate. 5-Oxopentanoate + NAD+ + H2O <=> Glutarate + NADH + H+ (R02401, EC 1.2.1.20). Catalysed by succinate-semialdehyde dehydrogenase / glutarate-semialdehyde dehydrogenase: CP977_03290, CP977_20995, CP977_27795, CP977_32040.
(5) Glutarate + 2-Oxoglutarate <=> (S)-2-Hydroxyglutarate + Succinate. Reaction R12216. No gene is listed for this step.
(6) (S)-2-Hydroxyglutarate <=> 2-Oxoglutarate. (S)-2-Hydroxyglutarate + Quinone <=> 2-Oxoglutarate + Hydroquinone (R12217, EC 1.1.5.13). Catalysed by (S)-2-hydroxyglutarate dehydrogenase: CP977_18600.
(7) From the product of step 4: Glutarate <=> Glutaryl-CoA. Reaction R13035. No gene is listed for this step.
(8) Glutaryl-CoA <=> Crotonoyl-CoA. Glutaryl-CoA + Electron-transferring flavoprotein <=> Crotonoyl-CoA + Reduced electron-transferring flavoprotein + CO2 (R02488, EC 1.3.8.6). Catalysed by glutaryl-CoA dehydrogenase: CP977_03340.
(9) Crotonoyl-CoA <=> (S)-3-Hydroxybutanoyl-CoA. (S)-3-Hydroxybutanoyl-CoA <=> Crotonoyl-CoA + H2O (R03026, EC 4.2.1.17). Catalysed by enoyl-CoA hydratase: CP977_24095; 3-hydroxyacyl-CoA dehydrogenase / enoyl-CoA hydratase / 3-hydroxybutyryl-CoA epimerase: CP977_28740.
(10) (S)-3-Hydroxybutanoyl-CoA <=> Acetoacetyl-CoA. (S)-3-Hydroxybutanoyl-CoA + NAD+ <=> Acetoacetyl-CoA + NADH + H+ (R01975, EC 1.1.1.35). Catalysed by 3-hydroxyacyl-CoA dehydrogenase: CP977_00260; 3-hydroxyacyl-CoA dehydrogenase / enoyl-CoA hydratase / 3-hydroxybutyryl-CoA epimerase: CP977_28740.
(11) Acetoacetyl-CoA <=> Acetyl-CoA. 2 Acetyl-CoA <=> CoA + Acetoacetyl-CoA (R00238, EC 2.3.1.16, 2.3.1.9). Catalysed by acetyl-CoA C-acetyltransferase: CP977_13750, CP977_23820, CP977_28735, CP977_31090; acetyl-CoA acyltransferase: CP977_26595.

Phenylacetate degradation, phenylaxetate => acetyl-CoA/succinyl-CoA (module M00878, partly present):
(1) Phenylacetic acid <=> Phenylacetyl-CoA. ATP + Phenylacetic acid + CoA <=> AMP + Diphosphate + Phenylacetyl-CoA (R02539, EC 6.2.1.30). Catalysed by phenylacetate-CoA ligase: paaF (CP977_03095), CP977_30820, CP977_31170.
(2) Phenylacetyl-CoA <=> 2-(1,2-Epoxy-1,2-dihydrophenyl)acetyl-CoA. Phenylacetyl-CoA + Oxygen + NADPH + H+ <=> 2-(1,2-Epoxy-1,2-dihydrophenyl)acetyl-CoA + H2O + NADP+ (R09838, EC 1.14.13.149). Catalysed by ring-1,2-phenylacetyl-CoA epoxidase subunit PaaA: CP977_17310; ring-1,2-phenylacetyl-CoA epoxidase subunit PaaB: CP977_17315; ring-1,2-phenylacetyl-CoA epoxidase subunit PaaC: paaI (CP977_17320); ring-1,2-phenylacetyl-CoA epoxidase subunit PaaD: paaJ (CP977_17325); ring-1,2-phenylacetyl-CoA epoxidase subunit PaaE: CP977_17330.
(3) 2-(1,2-Epoxy-1,2-dihydrophenyl)acetyl-CoA <=> 2-Oxepin-2(3H)-ylideneacetyl-CoA (R09837, EC 5.3.3.18). Catalysed by 2-(1,2-epoxy-1,2-dihydrophenyl)acetyl-CoA isomerase: CP977_22615.
(4) 2-Oxepin-2(3H)-ylideneacetyl-CoA <=> 3-Oxo-5,6-dehydrosuberyl-CoA semialdehyde. Reaction R09836. No gene is listed for this step.
(5) 3-Oxo-5,6-dehydrosuberyl-CoA semialdehyde <=> 3-Oxo-5,6-dehydrosuberyl-CoA. Reaction R09820. No gene is listed for this step.
(6) 3-Oxo-5,6-dehydrosuberyl-CoA <=> 5-Carboxy-2-pentenoyl-CoA. 3-Oxo-5,6-dehydrosuberyl-CoA + CoA <=> 5-Carboxy-2-pentenoyl-CoA + Acetyl-CoA (R09839, EC 2.3.1.223). Catalysed by 2-(1,2-epoxy-1,2-dihydrophenyl)acetyl-CoA isomerase: CP977_22615.
(7) 5-Carboxy-2-pentenoyl-CoA <=> (3S)-3-Hydroxyadipyl-CoA. 5-Carboxy-2-pentenoyl-CoA + H2O <=> (3S)-3-Hydroxyadipyl-CoA (R06942, EC 4.2.1.17). Catalysed by enoyl-CoA hydratase: CP977_24095; 3-hydroxyacyl-CoA dehydrogenase / enoyl-CoA hydratase / 3-hydroxybutyryl-CoA epimerase: CP977_28740.
(8) (3S)-3-Hydroxyadipyl-CoA <=> 3-Oxoadipyl-CoA. (3S)-3-Hydroxyadipyl-CoA + NAD+ <=> 3-Oxoadipyl-CoA + NADH + H+ (R06941, EC 1.1.1.157, 1.1.1.35). Catalysed by 3-hydroxyacyl-CoA dehydrogenase: CP977_00260; 3-hydroxybutyryl-CoA dehydrogenase: CP977_00260, CP977_06925, CP977_17285, CP977_23750, CP977_28245; 3-hydroxyacyl-CoA dehydrogenase / enoyl-CoA hydratase / 3-hydroxybutyryl-CoA epimerase: CP977_28740.
(9) 3-Oxoadipyl-CoA <=> Succinyl-CoA. Succinyl-CoA + Acetyl-CoA <=> CoA + 3-Oxoadipyl-CoA (R00829, EC 2.3.1.16). Catalysed by acetyl-CoA acyltransferase: CP977_26595.

F420 biosynthesis, archaea (module M00378, partly present):
(1) 5-Amino-6-(1-D-ribitylamino)uracil <=> 5-Amino-5-(4-hydroxybenzyl)-6-(D-ribitylimino)-5,6-dihydrouracil. 5-Amino-6-(1-D-ribitylamino)uracil + L-Tyrosine + S-Adenosyl-L-methionine <=> 5-Amino-5-(4-hydroxybenzyl)-6-(D-ribitylimino)-5,6-dihydrouracil + Iminoglycine + L-Methionine + 5'-Deoxyadenosine (R12161, EC 2.5.1.147). Catalysed by FO synthase: CP977_14980.
(2) 5-Amino-5-(4-hydroxybenzyl)-6-(D-ribitylimino)-5,6-dihydrouracil <=> 7,8-Didemethyl-8-hydroxy-5-deazariboflavin. 5-Amino-5-(4-hydroxybenzyl)-6-(D-ribitylimino)-5,6-dihydrouracil + S-Adenosyl-L-methionine <=> 7,8-Didemethyl-8-hydroxy-5-deazariboflavin + Ammonia + L-Methionine + 5'-Deoxyadenosine (R12162, EC 4.3.1.32). Catalysed by FO synthase: CP977_14980.
(3) New starting compound: (2S)-2-Phospholactate <=> (2S)-Lactyl-2-diphospho-5'-guanosine. (2S)-2-Phospholactate + GTP <=> (2S)-Lactyl-2-diphospho-5'-guanosine + Diphosphate (R09397, EC 2.7.7.68). Catalysed by 2-phospho-L-lactate/phosphoenolpyruvate guanylyltransferase: cofC (CP977_24650).
(4) (2S)-Lactyl-2-diphospho-5'-guanosine + 7,8-Didemethyl-8-hydroxy-5-deazariboflavin <=> Coenzyme F420-0. 7,8-Didemethyl-8-hydroxy-5-deazariboflavin + (2S)-Lactyl-2-diphospho-5'-guanosine <=> Coenzyme F420-0 + GMP (R09398, EC 2.7.8.28). Catalysed by LPPG:FO 2-phospho-L-lactate transferase: CP977_13485.
(5) Coenzyme F420-0 <=> Coenzyme F420-1. Coenzyme F420-0 + GTP + L-Glutamate <=> Coenzyme F420-1 + GDP + Orthophosphate (R09399, EC 6.3.2.31). Catalysed by dehydro coenzyme F420 reductase / coenzyme F420-0:L-glutamate ligase / coenzyme F420-1:gamma-L-glutamate ligase: CP977_13490.
(6) Coenzyme F420-1 <=> Coenzyme F420. Coenzyme F420-1 + GTP + L-Glutamate <=> Coenzyme F420 + GDP + Orthophosphate (R09400, EC 6.3.2.34). Catalysed by dehydro coenzyme F420 reductase / coenzyme F420-0:L-glutamate ligase / coenzyme F420-1:gamma-L-glutamate ligase: CP977_13490.

Semi-phosphorylative Entner-Doudoroff pathway, gluconate => glycerate-3P (module M00308, partly present):
(1) D-Gluconic acid <=> 2-Dehydro-3-deoxy-D-gluconate. Reaction R01538. No gene is listed for this step.
(2) 2-Dehydro-3-deoxy-D-gluconate <=> 2-Dehydro-3-deoxy-6-phospho-D-gluconate. ATP + 2-Dehydro-3-deoxy-D-gluconate <=> ADP + 2-Dehydro-3-deoxy-6-phospho-D-gluconate (R01541, EC 2.7.1.45). Catalysed by 2-dehydro-3-deoxygluconokinase: CP977_21970.
(3) 2-Dehydro-3-deoxy-6-phospho-D-gluconate <=> D-Glyceraldehyde 3-phosphate + Pyruvate (R05605, EC 4.1.2.14). Catalysed by 2-dehydro-3-deoxyphosphogluconate aldolase / (4S)-4-hydroxy-2-oxoglutarate aldolase: eda (CP977_10365).
(4) D-Glyceraldehyde 3-phosphate <=> 3-Phospho-D-glyceroyl phosphate. Reaction R01061 (CP977_03755, gap), as in step 3 of module M00165.
(5) 3-Phospho-D-glyceroyl phosphate <=> 3-Phospho-D-glycerate. Reaction R01512 (pgk), as in step 2 of module M00165.

Assimilatory nitrate reduction, nitrate => ammonia (module M00531, partly present):
(1) Nitrate <=> Nitrite. Nitrite + Acceptor + H2O <=> Nitrate + Reduced acceptor (R00798, EC 1.7.99.-). Catalysed by assimilatory nitrate reductase electron transfer subunit: CP977_11165; assimilatory nitrate reductase catalytic subunit: CP977_11120, CP977_14430.
(2) Nitrite <=> Ammonia. Ammonia + 3 NAD+ + 2 H2O <=> Nitrite + 3 NADH + 3 H+ (R00787, EC 1.7.1.15). Catalysed by nitrite reductase (NADH) large subunit: CP977_11170; nitrite reductase (NADH) small subunit: CP977_11175.

Further reactions:
* Acetyl-CoA <=> Malonyl-CoA. ATP + Acetyl-CoA + HCO3- <=> ADP + Orthophosphate + Malonyl-CoA (R00742, EC 6.4.1.2). Catalysed by acetyl-CoA/propionyl-CoA/long-chain acyl-CoA carboxylase, biotin carboxylase, biotin carboxyl carrier protein: CP977_21610.
* 3-Hydroxypropionyl-CoA <=> Propenoyl-CoA. 3-Hydroxypropionyl-CoA <=> Propenoyl-CoA + H2O (R03045, EC 4.2.1.17). Catalysed by enoyl-CoA hydratase: CP977_24095; 3-hydroxyacyl-CoA dehydrogenase / enoyl-CoA hydratase / 3-hydroxybutyryl-CoA epimerase: CP977_28740.
* Propanoyl-CoA <=> (S)-Methylmalonyl-CoA. ATP + Propanoyl-CoA + HCO3- <=> ADP + Orthophosphate + (S)-Methylmalonyl-CoA (R01859, EC 6.4.1.3). Catalysed by acetyl-CoA/propionyl-CoA/long-chain acyl-CoA carboxylase, biotin carboxylase, biotin carboxyl carrier protein: CP977_21610; propionyl-CoA/long-chain acyl-CoA carboxylase carboxyl transferase subunit: CP977_21630; acyl-CoA carboxylase epsilon subunit: CP977_21625.
* (S)-Methylmalonyl-CoA <=> (R)-Methylmalonyl-CoA. (R)-Methylmalonyl-CoA <=> (S)-Methylmalonyl-CoA (R02765, EC 5.1.99.1). Catalysed by methylmalonyl-CoA/ethylmalonyl-CoA epimerase: mce (CP977_23815).
* (R)-Methylmalonyl-CoA <=> Succinyl-CoA (R00833, EC 5.4.99.2). Catalysed by methylmalonyl-CoA mutase: CP977_29580, CP977_29585.
* 2-Methylfumaryl-CoA <=> 3-Methylfumaryl-CoA (R09283, EC 5.4.1.3). Catalysed by 2-methylfumaryl-CoA isomerase: CP977_30950.
* 3-Methylfumaryl-CoA <=> (3S)-Citramalyl-CoA. 3-Methylfumaryl-CoA + H2O <=> (3S)-Citramalyl-CoA (R09282, EC 4.2.1.153). Catalysed by 3-methylfumaryl-CoA hydratase: CP977_30965.
* (2S)-Ethylmalonyl-CoA <=> (2R)-Ethylmalonyl-CoA (R09979, EC 5.1.99.1). Catalysed by methylmalonyl-CoA/ethylmalonyl-CoA epimerase: mce.
* (2R)-Ethylmalonyl-CoA <=> (2S)-Methylsuccinyl-CoA (R09292, EC 5.4.99.63). Catalysed by ethylmalonyl-CoA mutase: CP977_28230.
* Oxaloacetate + Acetyl-CoA <=> Citrate. Citrate + CoA <=> Acetyl-CoA + H2O + Oxaloacetate (R00351, EC 2.3.3.1). Catalysed by citrate synthase: CP977_12180, CP977_19870.
* Isocitrate <=> Oxalosuccinate. Isocitrate + NADP+ <=> Oxalosuccinate + NADPH + H+ (R01899, EC 1.1.1.42). Catalysed by isocitrate dehydrogenase: CP977_03725.
* Oxalosuccinate <=> 2-Oxoglutarate. Oxalosuccinate <=> 2-Oxoglutarate + CO2 (R00268, EC 1.1.1.42). Catalysed by isocitrate dehydrogenase: CP977_03725.
* 2-Oxoglutarate <=> L-Glutamate. L-Glutamate + NADP+ + H2O <=> 2-Oxoglutarate + Ammonia + NADPH + H+ (R00248, EC 1.4.1.13, 1.4.1.4). Catalysed by glutamate dehydrogenase (NADP+): CP977_20580; glutamate synthase (NADPH) large chain: CP977_09045; glutamate synthase (NADPH) small chain: CP977_09040.
* L-Glutamate <=> L-threo-3-Methylaspartate. L-threo-3-Methylaspartate <=> L-Glutamate (R00262, EC 5.4.99.1). Catalysed by methylaspartate mutase sigma subunit: CP977_30265; methylaspartate mutase epsilon subunit: CP977_30270.
* Glycine <=> L-Serine. 5,10-Methylenetetrahydrofolate + Glycine + H2O <=> Tetrahydrofolate + L-Serine (R00945, EC 2.1.2.1). Catalysed by glycine hydroxymethyltransferase: CP977_21240, CP977_23665, CP977_24125.
* D-Glycerate <=> 2-Phospho-D-glycerate. D-Glycerate + ATP <=> 2-Phospho-D-glycerate + ADP (R08572, EC 2.7.1.165). Catalysed by glycerate 2-kinase: CP977_28160.
* 2-Phospho-D-glycerate <=> Phosphoenolpyruvate. 2-Phospho-D-glycerate <=> Phosphoenolpyruvate + H2O (R00658, EC 4.2.1.11). Catalysed by enolase 1/2/3: CP977_13815.
* trans-Cinnamate <=> cis-3-(3-Carboxyethenyl)-3,5-cyclohexadiene-1,2-diol. trans-Cinnamate + Oxygen + NADH + H+ <=> cis-3-(3-Carboxyethenyl)-3,5-cyclohexadiene-1,2-diol + NAD+ (R06783, EC 1.14.12.19). Catalysed by 3-phenylpropionate/trans-cinnamate dioxygenase ferredoxin reductase component: CP977_09465, CP977_11090; 3-phenylpropionate/trans-cinnamate dioxygenase ferredoxin component: CP977_08570.
* trans-3-Hydroxycinnamate <=> trans-2,3-Dihydroxycinnamate. trans-3-Hydroxycinnamate + Oxygen + NADH + H+ <=> trans-2,3-Dihydroxycinnamate + H2O + NAD+ (R06787, EC 1.14.13.127). Catalysed by 3-(3-hydroxy-phenyl)propionate hydroxylase: CP977_25630.
* Acetate <=> Acetyl-CoA. ATP + Acetate + CoA <=> AMP + Diphosphate + Acetyl-CoA (R00235, EC 6.2.1.1). Catalysed by acetyl-CoA synthetase: acs (CP977_16135), CP977_27520, CP977_30935.
* 10-Formyltetrahydrofolate <=> 5,10-Methenyltetrahydrofolate. 5,10-Methenyltetrahydrofolate + H2O <=> 10-Formyltetrahydrofolate + H+ (R01655, EC 3.5.4.9). Catalysed by methylenetetrahydrofolate dehydrogenase (NADP+) / methenyltetrahydrofolate cyclohydrolase: CP977_21150, CP977_32305.
* 5,10-Methenyltetrahydrofolate <=> 5,10-Methylenetetrahydrofolate. 5,10-Methylenetetrahydrofolate + NADP+ <=> 5,10-Methenyltetrahydrofolate + NADPH (R01220, EC 1.5.1.5). Catalysed by methylenetetrahydrofolate dehydrogenase (NADP+) / methenyltetrahydrofolate cyclohydrolase: CP977_21150, CP977_32305.
* 5,10-Methylenetetrahydrofolate <=> 5-Methyltetrahydrofolate. 5-Methyltetrahydrofolate + NAD+ <=> 5,10-Methylenetetrahydrofolate + NADH + H+ (R07168, EC 1.5.1.54). Catalysed by methylenetetrahydrofolate reductase (NADH): metF (CP977_09450).
* (2R)-O-Phospho-3-sulfolactate <=> (2R)-3-Sulfolactate. (2R)-O-Phospho-3-sulfolactate + H2O <=> (2R)-3-Sulfolactate + Orthophosphate (R05789, EC 3.1.3.71). Catalysed by 2-phosphosulfolactate phosphatase: CP977_27310.
* (2R)-3-Sulfolactate <=> 3-Sulfopyruvate. (2R)-3-Sulfolactate + NAD+ <=> 3-Sulfopyruvate + NADH + H+ (R07136, EC 1.1.1.37). Catalysed by malate dehydrogenase: CP977_21165.
* L-Ribulose 5-phosphate <=> D-Xylulose 5-phosphate (R05850, EC 5.1.3.4). Catalysed by L-ribulose-5-phosphate 4-epimerase: araD (CP977_29740).
* 3-Oxopropanoate <=> Acetyl-CoA. 3-Oxopropanoate + CoA + NAD+ <=> Acetyl-CoA + CO2 + NADH + H+ (R00705, EC 1.2.1.18, 1.2.1.27). Catalysed by malonate-semialdehyde dehydrogenase (acetylating) / methylmalonate-semialdehyde dehydrogenase: mmsA (CP977_12130).
* 3-Oxopropanoate <=> Acetyl-CoA. 3-Oxopropanoate + CoA + NADP+ <=> Acetyl-CoA + CO2 + NADPH + H+ (R00706, EC 1.2.1.18). Catalysed by malonate-semialdehyde dehydrogenase (acetylating) / methylmalonate-semialdehyde dehydrogenase: mmsA.
* D-Fructose 6-phosphate <=> D-Fructose 1,6-bisphosphate. ATP + D-Fructose 6-phosphate <=> ADP + D-Fructose 1,6-bisphosphate (R00756, EC 2.7.1.11). Catalysed by ATP-dependent phosphofructokinase / diphosphate-dependent phosphofructokinase: CP977_05040, CP977_23930.
* 2-Oxo-2,3-dihydrofuran-5-acetate <=> 3-Oxoadipate. 2-Oxo-2,3-dihydrofuran-5-acetate + H2O <=> 3-Oxoadipate (R02991, EC 3.1.1.24). Catalysed by 3-oxoadipate enol-lactonase: CP977_21305; 3-oxoadipate enol-lactonase / 4-carboxymuconolactone decarboxylase: CP977_27815.
* Thiosulfate <=> Tetrathionate. 2 Thiosulfate + Decylubiquinone <=> Tetrathionate + Decylubiquinol (R07177, EC 1.8.5.2). Catalysed by thiosulfate dehydrogenase (quinone) large subunit: CP977_21025.
* (Z)-But-2-ene-1,2,3-tricarboxylate <=> (2S,3R)-3-Hydroxybutane-1,2,3-tricarboxylate. (2S,3R)-3-Hydroxybutane-1,2,3-tricarboxylate <=> (Z)-But-2-ene-1,2,3-tricarboxylate + H2O (R04425, EC 4.2.1.99). Catalysed by aconitate hydratase A / 2-methylisocitrate dehydratase: acnA.
* Acetaldehyde <=> Acetate. Acetaldehyde + NAD+ + H2O <=> Acetate + NADH + H+ (R00710, EC 1.2.1.3). Catalysed by aldehyde dehydrogenase (NAD+): CP977_07575, CP977_15775, CP977_21555, CP977_30810, CP977_31060, CP977_31130, CP977_32070.
* Glycolate <=> Glyoxylate. Glycolate + Oxygen <=> Glyoxylate + Hydrogen peroxide (R00475, EC 1.1.3.15). Catalysed by glycolate dehydrogenase FAD-linked subunit: CP977_13030.
* Glycolate <=> Glyoxylate. Glycolate + Acceptor <=> Glyoxylate + Reduced acceptor (R00476, EC 1.1.99.14). Catalysed by glycolate dehydrogenase FAD-linked subunit: CP977_13030.
* Fumarate + Acetoacetate <=> 4-Fumarylacetoacetate. Acetoacetate + Fumarate <=> 4-Fumarylacetoacetate + H2O (R01364, EC 3.7.1.2). Catalysed by fumarylacetoacetase: fahA (CP977_20250).
* (S)-Malate <=> Glyoxylate. (S)-Malate + CoA <=> Acetyl-CoA + H2O + Glyoxylate (R00472, EC 2.3.3.9). Catalysed by malate synthase: CP977_27640.
* Pyruvate <=> Phosphoenolpyruvate. ATP + Pyruvate <=> ADP + Phosphoenolpyruvate (R00200, EC 2.7.1.40). Catalysed by pyruvate kinase: pyk (CP977_08970), pyk (CP977_23915).
* Phosphoenolpyruvate <=> Enolpyruvoyl-2-diphospho-5'-guanosine. Phosphoenolpyruvate + GTP <=> Enolpyruvoyl-2-diphospho-5'-guanosine + Diphosphate (R12646, EC 2.7.7.105). Catalysed by 2-phospho-L-lactate/phosphoenolpyruvate guanylyltransferase: cofC.
* Enolpyruvoyl-2-diphospho-5'-guanosine + 7,8-Didemethyl-8-hydroxy-5-deazariboflavin <=> Dehydro coenzyme F420-0. Enolpyruvoyl-2-diphospho-5'-guanosine + 7,8-Didemethyl-8-hydroxy-5-deazariboflavin <=> GMP + Dehydro coenzyme F420-0 (R12648, EC 2.7.8.28). Catalysed by LPPG:FO 2-phospho-L-lactate transferase: CP977_13485.
* Dehydro coenzyme F420-0 <=> Coenzyme F420-0. Coenzyme F420-0 + FMN <=> Dehydro coenzyme F420-0 + Reduced FMN (R12720, EC 1.3.8.17). Catalysed by dehydro coenzyme F420 reductase / coenzyme F420-0:L-glutamate ligase / coenzyme F420-1:gamma-L-glutamate ligase: CP977_13490.
* Pyruvate <=> Acetyl-CoA. Pyruvate + CoA + NAD+ <=> Acetyl-CoA + CO2 + NADH + H+ (R00209, EC 1.2.1.104). Catalysed by pyruvate dehydrogenase E1 component: aceE (CP977_09845), aceE (CP977_10725); dihydrolipoyl dehydrogenase: lpdA (CP977_09830), lpdA (CP977_17875); pyruvate dehydrogenase E2 component (dihydrolipoyllysine-residue acetyltransferase): sucB (CP977_09835).
* Succinate semialdehyde <=> Succinate. Succinate semialdehyde + NAD+ + H2O <=> Succinate + NADH + H+ (R00713, EC 1.2.1.16). Catalysed by succinate-semialdehyde dehydrogenase / glutarate-semialdehyde dehydrogenase: CP977_03290, CP977_20995, CP977_27795, CP977_32040.
* Succinate semialdehyde <=> Succinate. Succinate semialdehyde + NADP+ + H2O <=> Succinate + NADPH + H+ (R00714, EC 1.2.1.16, 1.2.1.79). Catalysed by succinate-semialdehyde dehydrogenase / glutarate-semialdehyde dehydrogenase: CP977_03290, CP977_20995, CP977_27795, CP977_32040.
* (S)-3-Hydroxybutanoyl-CoA <=> Acetoacetyl-CoA. (S)-3-Hydroxybutanoyl-CoA + NADP+ <=> Acetoacetyl-CoA + NADPH + H+ (R01976, EC 1.1.1.157). Catalysed by 3-hydroxybutyryl-CoA dehydrogenase: CP977_00260, CP977_06925, CP977_17285, CP977_23750, CP977_28245.
* Oxaloacetate <=> Phosphoenolpyruvate. GTP + Oxaloacetate <=> GDP + Phosphoenolpyruvate + CO2 (R00431, EC 4.1.1.32). Catalysed by phosphoenolpyruvate carboxykinase (GTP): CP977_21920.
* Oxaloacetate <=> Phosphoenolpyruvate. ITP + Oxaloacetate <=> IDP + Phosphoenolpyruvate + CO2 (R00726, EC 4.1.1.32). Catalysed by phosphoenolpyruvate carboxykinase (GTP): CP977_21920.
